De Novo Triacylglycerol Biosynthesis TG(10:0/20:0/i-14:0) (SMP0108701, PW109743)

Organism: Bos taurus
Category: Metabolic

Summary
A triglyceride (TG, triacylglycerol, TAG, or triacylglyceride) is an ester derived from glycerol and three fatty acids. Triglycerides are the main constituents of body fat in humans and other animals, as well as vegetable fat. They are also present in the blood to enable the bidirectional transference of adipose fat and blood glucose from the liver, and are a major component of human skin oils (Wikipedia). De novo biosynthesis of triglycerides is also known as the phosphatidic acid pathway, and it is mainly associated with the liver and adipose tissue. All membrane-localized enzymes are coloured dark green in the image. First, dihydroxyacetone phosphate (or glycerone phosphate) from glycolysis is used by the cytosolic enzyme glycerol-3-phosphate dehydrogenase [NAD(+)] to synthesize sn-glycerol 3-phosphate. Second, the mitochondrial outer membrane enzyme glycerol-3-phosphate acyltransferase esterifies an acyl-group to the sn-1 position of sn-glycerol 3-phosphate to form 1-acyl-sn-glycerol 3-phosphate (lysophosphatidic acid or LPA). The next three steps are localized to the endoplasmic reticulum membrane. The enzyme 1-acyl-sn-glycerol-3-phosphate acyltransferase converts LPA into phosphatidic acid (1,2-diacyl-sn-glycerol 3-phosphate) by esterifying an acyl-group to the sn-2 position of the glycerol backbone. Next, magnesium-dependent phosphatidate phosphatase catalyzes the conversion of phosphatidic acid into diacylglycerol. Last, the enzyme diacylglycerol O-acyltransferase synthesizes triacylglycerol from diacylglycerol and a fatty acyl-CoA.

Reactions
1. NADH + Dihydroxyacetone phosphate + Hydrogen Ion => NAD + Glycerol 3-phosphate; catalysed by Glycerol-3-phosphate dehydrogenase [NAD(+)], cytoplasmic (GPD1)
2. Decanoyl-CoA + Glycerol 3-phosphate => Coenzyme A + LPA(10:0/0:0); catalysed by Dihydroxyacetone phosphate acyltransferase (GNPAT)
3. Transport: LPA(10:0/0:0) [Mitochondrial Outer Membrane] => LPA(10:0/0:0) [Endoplasmic Reticulum Membrane]
4. Eicosanoyl-CoA + LPA(10:0/0:0) => Coenzyme A + PA(10:0/20:0); catalysed by 1-acyl-sn-glycerol-3-phosphate acyltransferase alpha (AGPAT1)
5. Water + PA(10:0/20:0) => DG(10:0/20:0/0:0) + Phosphate; catalysed by Lipin 1 (LPIN1)
6. DG(10:0/20:0/0:0) + Isotetradecanoyl-CoA => Coenzyme A + TG(10:0/20:0/i-14:0); catalysed by Diacylglycerol O-acyltransferase 1 (DGAT1)

Linked pathways
Glycolysis via Dihydroxyacetone phosphate

Proteins
Glycerol-3-phosphate dehydrogenase [NAD(+)], cytoplasmic (GPD1, Q5EA88); Dihydroxyacetone phosphate acyltransferase (GNPAT, A4IF87); Lipin 1 (LPIN1, E1BPE8); Diacylglycerol O-acyltransferase 1 (DGAT1, Q8MK44); 1-acyl-sn-glycerol-3-phosphate acyltransferase alpha (AGPAT1, Q95JH2)

Metabolites
Coenzyme A; DG(10:0/20:0/0:0); Decanoyl-CoA; Dihydroxyacetone phosphate; Eicosanoyl-CoA; Glycerol 3-phosphate; Hydrogen Ion; Isotetradecanoyl-CoA; LPA(10:0/0:0); NAD; NADH; PA(10:0/20:0); Phosphate; TG(10:0/20:0/i-14:0); Water